One subsystem of Lreu_I5007 (Lactobacillus_reuteri_MM41A_GEM), a genome-scale metabolic model of Limosilactobacillus reuteri: 12 reactions and 16 genes.
The model file names no subsystems; reactions are grouped by the subsystem or pathway that their identifiers have in BiGG, VMH, KEGG or MetaCyc, so a group may be only a fragment of its pathway.

- ATP + Formate + 5,6,7,8-Tetrahydrofolate → 10-Formyltetrahydrofolate + ADP + Phosphate in the cytosol. Formate-tetrahydrofolate ligase (EC 6.3.4.3), encoded by LRI_RS09215.
- H2O + 5,10-Methenyltetrahydrofolate ⇌ 10-Formyltetrahydrofolate + H+ in the cytosol. Methenyltetrahydrofolate cyclohydrolase (EC 3.5.4.9), encoded by LRI_RS03895.
- Glycine + NAD+ + 5,6,7,8-Tetrahydrofolate → CO2 + 5,10-Methylenetetrahydrofolate + NADH + Ammonium in the cytosol. Glycine Cleavage System (EC 1.4.4.2, 1.8.1.4, 2.1.2.10), encoded by LRI_RS06285 and b2904_missing and b2903_missing and b2905_missing.
- 5,10-Methylenetetrahydrofolate + NADP+ ⇌ 5,10-Methenyltetrahydrofolate + NADPH in the cytosol. Methylenetetrahydrofolate dehydrogenase (NADP) (EC 1.5.1.5), encoded by LRI_RS03895.
- H2O + 5,10-Methenyltetrahydrofolate → 5-Formyltetrahydrofolate + H+ in the cytosol. Tetrahydrofolate aminomethyltransferase (EC 2.1.2.10), encoded by LRI_RS07360.
- 5-Formyltetrahydrofolate + ATP → ADP + 5,10-Methenyltetrahydrofolate + Phosphate in the cytosol. 5 formyltetrahydrofolate cyclo ligase (EC 6.3.3.2), encoded by LRI_RS03765 or LRI_RS03985.
- 2 Amino 4 hydroxy 6 hydroxymethyl 7 8 dihydropteridine + ATP → 2 Amino 4 hydroxy 6 hydroxymethyl 7 8 dihydropteridine diphosphate + AMP + H+ in the cytosol. 2-amino-4-hydroxy-6-hydroxymethyldihydropteridine diphosphokinase, encoded by LRI_RS03405 or LRI_RS03400.
- 2 Amino 4 hydroxy 6 hydroxymethyl 7 8 dihydropteridine diphosphate + 4-Aminobenzoate → Dihydropteroate + Diphosphate in the cytosol. Dihydropteroate synthase (EC 2.5.1.15), encoded by LRI_RS03420.
- ATP + L-Glutamate + 5,6,7,8-Tetrahydrofolate ⇌ ADP + H+ + Phosphate + Tetrahydrofolyl Glu 2 in the cytosol. TetrahydrofolateL glutamate gamma ligase  ADP forming (EC 6.3.2.17), encoded by LRI_RS03410 or LRI_RS07080.
- 2-Amino-4-hydroxy-6-(erythro-1,2,3-trihydroxypropyl)dihydropteridine triphosphate [cytosol] + 2 H2O [cytosol] → Dihydroneopterin [default] + H+ [cytosol] + Phosphate [cytosol] + Diphosphate [cytosol]. Unk 49, no gene assigned.
- 7,8-Dihydrofolate + NADP+ ⇌ Folate + H+ + NADPH in the cytosol. dihydrofolate reductase, encoded by LRI_RS05640.
- Folate + NADPH ⇌ 7,8-Dihydrofolate + NADP+ in the cytosol. Folate reductase (EC 1.5.1.3), encoded by LLMG_RS06800_missing.

Genes: LRI_RS05640, LRI_RS03420, LLMG_RS06800_missing, LRI_RS03765, LRI_RS03985, LRI_RS09215, LRI_RS06285, b2904_missing, b2903_missing, b2905_missing, LRI_RS03405, LRI_RS03400, LRI_RS03895, LRI_RS07360, LRI_RS03410, LRI_RS07080

Subsystem: Folate Metabolism